AGORA2 Salmonella enterica subsp enterica serovar Enteritidis str 561362 1 1: NAD metabolism
Organism: Salmonella enterica subsp enterica serovar Enteritidis str 561362 1 1
18 reactions and 17 genes.

1. L-aspartate oxidase (ASPO1), EC 1.4.3.16
   L-aspartate + H2O + O2 -> Hydrogen peroxide + Ammonium + Oxaloacetate  (cytosol)
   Genes: SEEE6211_RS32365

2. L-aspartate oxidase (ASPO5), EC 1.4.3.16
   L-aspartate + Fumarate -> H+ + Iminoaspartate + Succinate  (cytosol)

3. quinolinate synthase (QULNS), EC 4.1.99.-
   Dihydroxyacetone phosphate + Iminoaspartate -> 2 H2O + phosphate + quinolinate(2-)  (cytosol)
   Genes: 984217.3.56.peg

4. Nicotinate-Nucleotide Diphosphorylase (Carboxylating) (NNDPR), EC 2.4.2.19
   2 H+ + 5-Phospho-alpha-D-ribose 1-diphosphate + quinolinate(2-) -> CO2 + Nicotinate D-ribonucleotide + Diphosphate  (cytosol)
   Genes: 984217.3.363.peg

5. Nicotinate-Nucleotide Adenylyltransferase (NNATr), EC 2.7.7.1, 2.7.7.18
   ATP + H+ + Nicotinate D-ribonucleotide -> Deamino-NAD+ + Diphosphate  (cytosol)
   Genes: 984217.3.4337.peg

6. NAD synthase (nh3) (NADS1), EC 6.3.1.5, 6.3.5.1
   ATP + Deamino-NAD+ + Ammonium -> AMP + H+ + NAD+ + Diphosphate  (cytosol)
   Genes: 984217.3.948.peg

7. Nicotinate-nucleotide dimethylbenzimidazole phosphoribosyltransferase (NNDMBRT), EC 2.4.2.21
   5,6-Dimethylbenzimidazole + Nicotinate D-ribonucleotide -> N1-(5-Phospho-alpha-D-ribosyl)-5,6-dimethylbenzimidazole + H+ + Nicotinate  (cytosol)
   Genes: SEEE6211_RS29760

8. NAPRTase (NAPRT), EC 2.4.2.11
   H+ + Nicotinate + 5-Phospho-alpha-D-ribose 1-diphosphate -> Nicotinate D-ribonucleotide + Diphosphate  (cytosol)
   Genes: SEEE6211_RS32965

9. Nicotinate D-Ribonucleotide Phosphohydrolase (NT5C), EC 3.1.3.-, 3.1.3.5
   H2O + Nicotinate D-ribonucleotide -> Nicotinate D-ribonucleoside + phosphate  (cytosol)
   Genes: SEEE6211_RS24585 or SEEE6211_RS40620

10. nucleotide phosphatase (NP1_r), EC 2.4.2.1
   H+ + Nicotinate + alpha-D-Ribose 1-phosphate <-> Nicotinate D-ribonucleoside + phosphate  (cytosol)
   Genes: SEEE6211_RS40335

11. L-aspartate oxidase (ASPO6), EC 1.4.3.16
   L-aspartate + O2 -> Hydrogen peroxide + H+ + Iminoaspartate  (cytosol)
   Genes: 984217.3.1703.peg

12. NAD Kinase (NADK), EC 2.7.1.23
   ATP + NAD+ -> ADP + H+ + NADP+  (cytosol)
   Genes: SEEE6211_RS42415

13. NAD kinase (dTTP) (NADK2), EC 2.7.1.23
   dTTP + NAD+ -> dTDP + H+ + NADP+  (cytosol)
   Genes: SEEE6211_RS42415

14. nicotinamide-nucleotide adenylyltransferase (NMNAT), EC 2.7.7.1, 2.7.7.18
   ATP + H+ + NMN -> NAD+ + Diphosphate  (cytosol)
   Genes: SEEE6211_RS40365

15. NMN phosphatase (NMNPH), EC 3.1.3.2
   ADP + H+ + NMN -> ATP + N-Ribosylnicotinamide  (cytosol)
   Genes: SEEE6211_RS40365

16. Purine-Nucleoside Phosphorylase (PNP), EC 2.4.2.-, 2.4.2.1
   phosphate + N-Ribosylnicotinamide <-> H+ + Nicotinamide + alpha-D-Ribose 1-phosphate  (cytosol)
   Genes: SEEE6211_RS40335

17. nicotinamidase (NNAM), EC 3.5.1.19
   H2O + Nicotinamide -> Nicotinate + Ammonium  (cytosol)
   Genes: SEEE6211_RS28720

18. NAD(P) transhydrogenase (B-specific) (THD1), EC 1.6.1.1
   NAD+ + NADPH <-> NADH + NADP+  (cytosol)
   Genes: SEEE6211_RS24470 or SEEE6211_RS40840 or SEEE6211_RS40845